Methylophilus (asaldivar93/cobra): Reactions with no subsystem (part 1 of 5)
Organism: an organism or community that the file does not name
1093 reactions and 2567 genes.

1. _5_FORMYL_THF_CYCLO_LIGASE_RXN
   ATP + 5-Formyltetrahydrofolate -> 5,10-Methenyltetrahydrofolate + ADP + Phosphate  (cytosol)
   Genes: YER183C or AT5G13050 or G-7102 or EG11158

2. _METHYLENETHFDEHYDROG_NADP_RXN
   5,10-Methylenetetrahydrofolate + NADP+ <-> 5,10-Methenyltetrahydrofolate + NADPH  (cytosol)
   Genes: G-12417 or G-161 or G-3001 or G-3106 or G-6721 or HS02138 or G-55159 or EG10328

3. _METHENYLTHFCYCLOHYDRO_RXN
   5,10-Methenyltetrahydrofolate + H2O <-> 10-Formyltetrahydrofolate + H+  (cytosol)
   Genes: G-12417 or G-161 or G-3003 or G-3106 or G-6721 or HS02138 or G-55159 or HS00858 or EG10328

4. _GART_RXN
   N1-(5-Phospho-D-ribosyl)glycinamide + 10-Formyltetrahydrofolate <-> N2-Formyl-N1-(5-phospho-D-ribosyl)glycinamide + H+ + 5,6,7,8-Tetrahydrofolate  (cytosol)
   Genes: YDR408C or HS08358 or EG10799

5. _FGAMSYN_RXN
   ATP + N2-Formyl-N1-(5-phospho-D-ribosyl)glycinamide + L-Glutamine + H2O <-> H+ + L-Glutamate + ADP + Phosphate + Phosphoribosylformylglycineamidine  (cytosol)
   Genes: YGR061C or HS11329 or EG10797

6. _AIRS_RXN
   ATP + Phosphoribosylformylglycineamidine <-> H+ + ADP + Phosphate + 5-Aminoimidazole ribonucleotide  (cytosol)
   Genes: YGL234W or HS08358 or EG10798

7. _RXN0_742
   5-Aminoimidazole ribonucleotide + ATP + Bicarbonate -> 2 H+ + 5-phosphoribosyl-5-carboxyaminoimidazole + ADP + Phosphate  (cytosol)
   Genes: EG10796

8. _RXN0_743
   5-phosphoribosyl-5-carboxyaminoimidazole -> 5-amino-1-(5-phospho-D-ribosyl)imidazole-4-carboxylate  (cytosol)
   Genes: EG10793

9. _SAICARSYN_RXN
   ATP + 5-amino-1-(5-phospho-D-ribosyl)imidazole-4-carboxylate + 1-deoxy-1-(N6-lysino)-D-fructose -> H+ + ADP + Phosphate + (S)-2-[5-Amino-1-(5-phospho-D-ribosyl)imidazole-4-carboxamido]succinate  (cytosol)
   Genes: YAR015W or HS05155 or EG10791

10. _AICARSYN_RXN
   (S)-2-[5-Amino-1-(5-phospho-D-ribosyl)imidazole-4-carboxamido]succinate <-> Fumarate + 5-Amino-1-(5-Phospho-D-ribosyl)imidazole-4-carboxamide  (cytosol)
   Genes: YLR359W or HS02059 or G-34506 or EG11314

11. _AICARTRANSFORM_RXN
   5-Amino-1-(5-Phospho-D-ribosyl)imidazole-4-carboxamide + 10-Formyltetrahydrofolate <-> 5-Formamido-1-(5-phospho-D-ribosyl)imidazole-4-carboxamide + 5,6,7,8-Tetrahydrofolate  (cytosol)
   Genes: YMR120C or YLR028C or HS06490 or EG10795

12. _IMPCYCLOHYDROLASE_RXN
   5-Formamido-1-(5-phospho-D-ribosyl)imidazole-4-carboxamide -> IMP + H2O  (cytosol)
   Genes: G-11183 or YMR120C or YLR028C or HS06490 or EG10795

13. _IMP_DEHYDROG_RXN
   IMP + H2O + NAD+ <-> (9-D-Ribosylxanthine)-5'-phosphate + NADH + H+  (cytosol)
   Genes: IMPDH or HS02896 or HS11242 or EG10421

14. _XMPXAN_RXN
   (9-D-Ribosylxanthine)-5'-phosphate + H2O -> Xanthosine + Phosphate  (cytosol)
   Genes: HS01216 or HS05981

15. _XANTHOSINEPHOSPHORY_RXN
   Xanthosine + Phosphate <-> Xanthine + Alpha-D-Ribose 1-phosphate  (cytosol)
   Genes: HS02151 or G85 or EG12159

16. _RXN0_5199
   Guanosine + Phosphate <-> Guanine + Alpha-D-Ribose 1-phosphate  (cytosol)
   Genes: HS02151 or G-44360 or G85 or EG10222 or EG12159

17. _GUANINE_DEAMINASE_RXN
   H+ + H2O + Guanine -> Ammonia + Xanthine  (cytosol)
   Genes: HS04276 or G-17949 or G7502

18. _RXN0_901
   Xanthine + NAD+ + H2O -> Urate + NADH + H+  (cytosol)
   Genes: G-11600 or AT4G34890 or G-10707 or HS08270 or G7487 or G7486 or G7485

19. _RXN0_1321
   Guanine34-in-tRNAs + 7-aminomethyl-7-deazaguanine <-> a 7-aminomethyl-7-deazaguanine at position 34 of a tRNA containing GUN anticodon + Guanine  (cytosol)
   Genes: G12WB-2962 or EG10996

20. _RXN0_1342
   (S)-S-adenosyl-L-methionine + a 7-aminomethyl-7-deazaguanine at position 34 of a tRNA containing GUN anticodon <-> an epoxyqueuosine at position 34 of a tRNA containing GUN anticodon + Adenine + L-Methionine + H+  (cytosol)
   Genes: G12WB-2964 or EG10812

21. _ADENPHOSPHOR_RXN
   Adenine + Alpha-D-Ribose 1-phosphate <-> Adenosine + Phosphate  (cytosol)
   Genes: G-44359 or EG10222 or EG12159

22. _ADENODEAMIN_RXN
   Adenosine + H2O + H+ -> Inosine + Ammonia  (cytosol)
   Genes: HS02191 or EG10030

23. _INOPHOSPHOR_RXN
   Inosine + Phosphate <-> Hypoxanthine + Alpha-D-Ribose 1-phosphate  (cytosol)
   Genes: HS02151 or G85 or EG10222 or EG12159

24. _HYPOXANPRIBOSYLTRAN_RXN
   Hypoxanthine + 5-Phospho-alpha-D-ribose 1-diphosphate -> IMP + Diphosphate  (cytosol)
   Genes: HS09275 or AT1G71750 or G-12186 or YDR399W or EG20098 or EG10414

25. _ADENYLOSUCCINATE_SYNTHASE_RXN
   1-deoxy-1-(N6-lysino)-D-fructose + IMP + GTP -> 2 H+ + N6-(1,2-Dicarboxyethyl)-AMP + Phosphate + GDP  (cytosol)
   Genes: YNL220W or AT3G57610 or EG10790

26. _AMPSYN_RXN
   N6-(1,2-Dicarboxyethyl)-AMP -> Fumarate + AMP  (cytosol)
   Genes: YLR359W or HS02059 or G-34506 or EG11314

27. _FUMHYDR_RXN
   L-Malate <-> Fumarate + H2O  (cytosol)
   Genes: HP1325 or G185E-5263 or HS01735 or AT5G50950 or G-17782 or EG10357 or EG10356 or EG11162 or G6903 or EG10358

28. _ASPARTASE_RXN
   Ammonia + Fumarate -> 1-deoxy-1-(N6-lysino)-D-fructose  (cytosol)
   Genes: EG10095

29. _ARGSUCCINSYN_RXN
   1-deoxy-1-(N6-lysino)-D-fructose + L-Citrulline + ATP -> H+ + N(omega)-(L-Arginino)succinate + Diphosphate + AMP  (cytosol)
   Genes: G-294 or YOL058W or HS05425

30. _ARGSUCCINLYA_RXN
   N(omega)-(L-Arginino)succinate -> L-Arginine + Fumarate  (cytosol)
   Genes: G-295 or YHR018C or HS10034 or EG11223

31. _ARGINASE_RXN
   H2O + L-Arginine -> Urea + Ornithine  (cytosol)
   Genes: G-288 or HS04231 or HS01388 or YPL111W or G-9005 or AT4G08900 or G-11434 or G-11435

32. _ORNCARBAMTRANSFER_RXN
   Ornithine + Carbamoyl phosphate <-> H+ + L-Citrulline + Phosphate  (cytosol)
   Genes: G-293 or G-185 or G-149 or YJL088W or HS00516 or AT1G75330 or G-17817 or EG10067 or EG10069

33. _ACETYLORNDEACET_RXN
   N2-Acetyl-L-ornithine + H2O <-> Ornithine + Acetate  (cytosol)
   Genes: G-298 or EG11286

34. _ACETATEKIN_RXN
   ADP + Acetyl phosphate <-> ATP + Acetate  (cytosol)
   Genes: G-103 or G-383 or G-229 or G-154 or G-10260 or GIO2-1257 or STM2468 or STM2469 or G-58764 or EG11809 or EG10027

35. _R322_RXN
   Precorrin 5 + (S)-S-adenosyl-L-methionine + H2O <-> Acetate + S-Adenosyl-L-homocysteine + Precorrin 6A + 2 H+  (cytosol)
   Genes: G-499

36. _RXN_9229
   (S)-S-adenosyl-L-methionine + 2-heptaprenyl-3-methyl-5-hydroxy-6-methoxy-1,4-benzoquinol <-> H+ + 2-[(2E,6E,10E,14E,18E,22E)-3,7,11,15,19,23,27-heptamethyloctacosa-2,6,10,14,18,22,26-heptaen-1-yl]-5,6-dimethoxy-3-methylbenzene-1,4-diol + S-Adenosyl-L-homocysteine  (cytosol)

37. _RXN_9227
   (S)-S-adenosyl-L-methionine + 2-[(2E,6E,10E,14E,18E,22E)-3,7,11,15,19,23,27-heptamethyloctacosa-2,6,10,14,18,22,26-heptaen-1-yl]-6-methoxybenzene-1,4-diol <-> H+ + 2-methoxy-3-methyl-6-all-trans-heptaprenyl-1,4-benzoquinol + S-Adenosyl-L-homocysteine  (cytosol)

38. _RXN_9225
   (S)-S-adenosyl-L-methionine + 2-heptaprenyl-6-hydroxyphenol <-> H+ + 2-[(2E,6E,10E,14E,18E,22E)-3,7,11,15,19,23,27-heptamethyloctacosa-2,6,10,14,18,22,26-heptaen-1-yl]-6-methoxyphenol + S-Adenosyl-L-homocysteine  (cytosol)

39. _RXN_9242
   (S)-S-adenosyl-L-methionine + 2-methoxy-6-[(2E,6E,10E,14E,18E,22E,26E,30E)-3,7,11,15,19,23,27,31,35-nonamethylhexatriaconta-2,6,10,14,18,22,26,30,34-nonaen-1-yl]benzene-1,4-diol <-> H+ + 2-methoxy-3-methyl-6-all-trans-nonaprenyl-1,4-benzoquinol + S-Adenosyl-L-homocysteine  (cytosol)

40. _21164_RXN
   (S)-S-adenosyl-L-methionine + 3-demethylubiquinol-9 <-> H+ + 2,3-dimethoxy-5-methyl-6-[(2E,6E,10E,14E,18E,22E,26E,30E)-3,7,11,15,19,23,27,31,35-nonamethylhexatriaconta-2,6,10,14,18,22,26,30,34-nonaen-1-yl]benzene-1,4-diol + S-Adenosyl-L-homocysteine  (cytosol)
   Genes: G-10586

41. _RXN_9240
   (S)-S-adenosyl-L-methionine + 2-nonaprenyl-6-hydroxyphenol <-> H+ + 2-methoxy-6-(all-trans-nonaprenyl)phenol + S-Adenosyl-L-homocysteine  (cytosol)

42. _RXN_9237
   (S)-S-adenosyl-L-methionine + 2-decaprenyl-5-hydroxy-6-methoxy-3-methyl-1,4-benzoquinol <-> H+ + Q10h2 + S-Adenosyl-L-homocysteine  (cytosol)
   Genes: HS05632 or G-55027

43. _RXN_9235
   (S)-S-adenosyl-L-methionine + 2-[(2E,6E,10E,14E,18E,22E,26E,30E,34E)-3,7,11,15,19,23,27,31,35,39-decamethyltetraconta-2,6,10,14,18,22,26,30,34,38-decaen-1-yl]-6-methoxybenzene-1,4-diol <-> H+ + 2-decaprenyl-6-methoxy-3-methyl-1,4-benzoquinol + S-Adenosyl-L-homocysteine  (cytosol)
   Genes: HS03347 or G-55028

44. _RXN_9233
   (S)-S-adenosyl-L-methionine + 2-decaprenyl-6-hydroxyphenol <-> H+ + 2-[(2E,6E,10E,14E,18E,22E,26E,30E,34E)-3,7,11,15,19,23,27,31,35,39-decamethyltetraconta-2,6,10,14,18,22,26,30,34,38-decaen-1-yl]-6-methoxyphenol + S-Adenosyl-L-homocysteine  (cytosol)
   Genes: G-55027

45. _RXN_11475
   (S)-S-adenosyl-L-methionine + Malonyl-[acyl-carrier protein] <-> Malonyl-[acp] methyl ester + S-Adenosyl-L-homocysteine  (cytosol)
   Genes: EG10119

46. _2_OCTAPRENYL_6_OHPHENOL_METHY_RXN
   (S)-S-adenosyl-L-methionine + 2-Octaprenyl-6-hydroxyphenol <-> H+ + 2-Octaprenyl-6-methoxyphenol + S-Adenosyl-L-homocysteine  (cytosol)
   Genes: EG11143

47. _2_OCTAPRENYL_6_METHOXYPHENOL_HYDROX_RXN
   2-Octaprenyl-6-methoxyphenol + O2 + NADPH + H+ -> 2-Octaprenyl-6-methoxy-1,4-benzoquinol + H2O + NADP+  (cytosol)
   Genes: G-55024 or EG11324

48. _2_OCTAPRENYL_METHOXY_BENZOQ_METH_RXN
   (S)-S-adenosyl-L-methionine + 2-Octaprenyl-6-methoxy-1,4-benzoquinol <-> H+ + S-Adenosyl-L-homocysteine + 2-Octaprenyl-3-methyl-6-methoxy- 1,4-benzoquinol  (cytosol)
   Genes: EG11473

49. _DHHB_METHYLTRANSFER_RXN
   (S)-S-adenosyl-L-methionine + 2-Octaprenyl-3-methyl-5-hydroxy-6-methoxy-1,4-benzoquinol <-> H+ + Ubiquinol-8 + S-Adenosyl-L-homocysteine  (cytosol)
   Genes: EG11143

50. _RXN_13826
   (S)-S-adenosyl-L-methionine + NNXVOJHDIACVHI-DLNMIVMTSA-H <-> Precorrin 8 + S-Adenosyl-L-homocysteine + 2 H+  (cytosol)
   Genes: G-489

51. _RXN_13824
   (S)-S-adenosyl-L-methionine + Precorrin 6B + H+ <-> NNXVOJHDIACVHI-DLNMIVMTSA-H + S-Adenosyl-L-homocysteine + CO2  (cytosol)
   Genes: G-489

52. _RXN_8675
   (S)-S-adenosyl-L-methionine + 3,3',3'',3'''-[(12S,13S)-3,8,13,17-tetrakis(carboxymethyl)-13-methyl-5,10,12,13,20,24-hexahydroporphyrin-2,7,12,18-tetrayl]tetrapropanoic acid <-> S-Adenosyl-L-homocysteine + Dihydrosirohydrochlorin  (cytosol)
   Genes: G-508 or STM3477 or G-9411 or G3O-32035 or EG10188

53. _211133_RXN
   (S)-S-adenosyl-L-methionine + Precorrin 4 <-> Precorrin 5 + S-Adenosyl-L-homocysteine + H+  (cytosol)
   Genes: G-498

54. _211131_RXN
   (S)-S-adenosyl-L-methionine + Precorrin 3B <-> 2 H+ + Precorrin 4 + S-Adenosyl-L-homocysteine  (cytosol)
   Genes: G-497

55. _211130_RXN
   (S)-S-adenosyl-L-methionine + Dihydrosirohydrochlorin <-> H+ + S-Adenosyl-L-homocysteine + Precorrin 3 A  (cytosol)
   Genes: G-509

56. _UROPORIIIMETHYLTRANSA_RXN
   (S)-S-adenosyl-L-methionine + Uroporphyrinogen III <-> H+ + S-Adenosyl-L-homocysteine + 3,3',3'',3'''-[(12S,13S)-3,8,13,17-tetrakis(carboxymethyl)-13-methyl-5,10,12,13,20,24-hexahydroporphyrin-2,7,12,18-tetrayl]tetrapropanoic acid  (cytosol)
   Genes: G-508 or G-9411 or STM3477 or G3O-32035 or EG10188

57. _RXN1G_2527
   (S)-S-adenosyl-L-methionine + a cis,cis-delta19-37-C56:2-[acp] + H2O <-> a cis-delta19-37-hydroxy-38-methyl-C57:1-[acp] + S-Adenosyl-L-homocysteine + H+  (cytosol)
   Genes: G185E-4785

58. _RXN_15342
   (S)-S-adenosyl-L-methionine + a trans-delta18-37-hydroxy-20,38-dimethyl-C58:1-[acp] <-> a trans-delta18-37-methoxy-20,38-dimethyl-C58:1-[acp] + S-Adenosyl-L-homocysteine + H+  (cytosol)
   Genes: G185E-4786

59. _RXN_15340
   (S)-S-adenosyl-L-methionine + a cis-delta19-37-hydroxy-38-methyl-C57:1-[acp] <-> a cis-delta19-37-methoxy-38-methyl-C57:1-[acp] + S-Adenosyl-L-homocysteine + H+  (cytosol)
   Genes: G185E-4786

60. _RXN1G_3660
   (S)-S-adenosyl-L-methionine + a cis-delta21-39-hydroxy-40-methyl-C59:1-[acp] <-> a trans-delta20-39-hydroxy-40-methyl-C60:1-[acp] + S-Adenosyl-L-homocysteine + H+  (cytosol)
   Genes: G185E-4788

61. _RXN1G_3641
   (S)-S-adenosyl-L-methionine + a cis-delta21-39-oxo-40-methyl-C59:1-[acp] <-> a cis-keto-C60-meroacyl-[acp] + S-Adenosyl-L-homocysteine + H+  (cytosol)
   Genes: G185E-4787

62. _RXN1G_3613
   (S)-S-adenosyl-L-methionine + a cis,cis-delta21,39-C58:2-[acp] + H2O <-> a cis-delta21-39-hydroxy-40-methyl-C59:1-[acp] + S-Adenosyl-L-homocysteine + H+  (cytosol)
   Genes: G185E-4785

63. _RXN1G_3256
   (S)-S-adenosyl-L-methionine + a trans-delta18-37-methoxy-20,38-dimethyl-C58:1-[acp] <-> a trans-methoxy-C60-meroacyl-[acp] + S-Adenosyl-L-homocysteine + H+  (cytosol)
   Genes: G185E-4635

64. _RXN1G_3232
   (S)-S-adenosyl-L-methionine + a cis-delta19-37-hydroxy-38-methyl-C57:1-[acp] <-> a trans-delta18-37-hydroxy-20,38-dimethyl-C58:1-[acp] + S-Adenosyl-L-homocysteine + H+  (cytosol)
   Genes: G185E-4788

65. _RXN1G_2544
   (S)-S-adenosyl-L-methionine + a cis-delta19-37-methoxy-38-methyl-C57:1-[acp] <-> a cis-methoxy-C59-meroacyl-[acp] + S-Adenosyl-L-homocysteine + H+  (cytosol)
   Genes: G185E-4787

66. _RXN1G_45
   2 (S)-S-adenosyl-L-methionine + a cis,cis-delta19,31-C50:2-[acp] <-> 2 S-Adenosyl-L-homocysteine + 2 H+ + a C52-alpha-meroacyl-[acp]  (cytosol)
   Genes: G185E-4787 or G185E-4597

67. _RXN_7605
   (S)-S-adenosyl-L-methionine + Demethylated-methyl-acceptors <-> S-Adenosyl-L-homocysteine + Methylated-methyl-acceptors + H+  (cytosol)

68. _ADENOSYLHOMOCYSTEINASE_RXN
   S-Adenosyl-L-homocysteine + H2O <-> L-Homocysteine + Adenosine  (cytosol)
   Genes: G-6562 or HS02273

69. _HOMOCYSMETB12_RXN
   5-Methyltetrahydrofolate + L-Homocysteine -> L-Methionine + 5,6,7,8-Tetrahydrofolate  (cytosol)
   Genes: G-80661 or G-80662 or G-80663 or G-7001 or G18NG-11090 or HS04076 or G-58242 or EG10587

70. _RXN_11319
   (S)-S-adenosyl-L-methionine + L-Tyrosine + NADPH <-> Dehydroglycine + P-Cresol + 5'-Deoxyadenosine + L-Methionine + NADP+ + H+  (cytosol)
   Genes: EG11590

71. _RXN0_6734
   (S)-S-adenosyl-L-methionine + 1-O-(methylphosphinato)-5-O-phosphonato-alpha-D-ribofuranose + A(H2) <-> 5-phosphonato-alpha-D-ribose cyclic-1,2-phosphate + Methane + 5'-Deoxyadenosine + L-Methionine + H+ + A  (cytosol)
   Genes: EG10719

72. _RXN_9228
   2-methoxy-3-methyl-6-all-trans-heptaprenyl-1,4-benzoquinol + O2 + A(H2) <-> 2-heptaprenyl-3-methyl-5-hydroxy-6-methoxy-1,4-benzoquinol + H2O + A  (cytosol)

73. _RXN_9243
   2-methoxy-3-methyl-6-all-trans-nonaprenyl-1,4-benzoquinol + O2 + A(H2) <-> 3-demethylubiquinol-9 + H2O + A  (cytosol)
   Genes: G-10591 or G-10592

74. _RXN_9236
   2-decaprenyl-6-methoxy-3-methyl-1,4-benzoquinol + O2 + A(H2) <-> 2-decaprenyl-5-hydroxy-6-methoxy-3-methyl-1,4-benzoquinol + H2O + A  (cytosol)
   Genes: HS09521 or G-55031

75. _RXN_12104
   an epoxyqueuosine at position 34 of a tRNA containing GUN anticodon + A(H2) <-> a queuosine34 in tRNA + A + H2O  (cytosol)
   Genes: G12WB-675 or HP0100 or G7843

76. _OCTAPRENYL_METHYL_METHOXY_BENZOQ_OH_RXN
   2-Octaprenyl-3-methyl-6-methoxy- 1,4-benzoquinol + O2 + A(H2) <-> 2-Octaprenyl-3-methyl-5-hydroxy-6-methoxy-1,4-benzoquinol + H2O + A  (cytosol)
   Genes: G-55024 or G6365

77. _RXN_15339
   a trans-delta20-39-hydroxy-40-methyl-C60:1-[acp] + A <-> a trans-delta20-39-oxo-40-methyl-C60:1-[acp] + A(H2)  (cytosol)
   Genes: G185E-4279

78. _RXN_15338
   a cis-delta21-39-hydroxy-40-methyl-C59:1-[acp] + A <-> a cis-delta21-39-oxo-40-methyl-C59:1-[acp] + A(H2)  (cytosol)
   Genes: G185E-4279

79. _RXN1G_1530
   3-oxo-C87-trans-keto-mycolate-pks13 + A(H2) <-> C87-trans-keto-mycolate-pks13 + A  (cytosol)
   Genes: G185E-6745

80. _RXN1G_1529
   3-oxo-C86-cis-keto-mycolate-pks13 + A(H2) <-> C86-cis-keto-mycolate-pks13 + A  (cytosol)
   Genes: G185E-6745

81. _RXN1G_1528
   3-oxo-C86-trans-methoxy-mycolate-pks13 + A(H2) <-> C86-trans-methoxy-mycolate-pks13 + A  (cytosol)
   Genes: G185E-6745

82. _RXN1G_1527
   3-oxo-C85-cis-methoxy-mycolate-pks13 + A(H2) <-> C85-cis-methoxy-mycolate-pks13 + A  (cytosol)
   Genes: G185E-6745

83. _RXN1G_1486
   3-oxo-C78-alpha-mycolate-pks13 + A(H2) <-> C78-alpha-mycolate-pks13 + A  (cytosol)
   Genes: G185E-6745

84. _RXN_6081
   (S)-2-Acetolactate + A + H+ -> Diacetyl + CO2 + A(H2)  (cytosol)

85. _RXN_11036
   Diacetyl + NADH + H+ -> R Acetoin + NAD+  (cytosol)
   Genes: YAL060W

86. _RR_BUTANEDIOL_DEHYDROGENASE_RXN
   R Acetoin + NADH + H+ <-> (2R,3R)-butane-2,3-diol + NAD+  (cytosol)
   Genes: YAL060W

87. _RXN_11035
   R Acetoin + NADH + H+ <-> (2R,3S)-butane-2,3-diol + NAD+  (cytosol)
   Genes: G-6713 or G-17774

88. _RXN_11034
   (3S)-3-hydroxybutan-2-one + NADH + H+ <-> (2R,3S)-butane-2,3-diol + NAD+  (cytosol)
   Genes: YAL060W

89. _RXN_11032
   Diacetyl + NADH + H+ -> (3S)-3-hydroxybutan-2-one + NAD+  (cytosol)
   Genes: G-6713 or G-6763 or G-17774 or EG12133

90. _SS_BUTANEDIOL_DEHYDROGENASE_RXN
   (3S)-3-hydroxybutan-2-one + NADH + H+ <-> (2S,3S)-butane-2,3-diol + NAD+  (cytosol)
   Genes: G-6763 or G-6731 or G-17774

91. _AMONITRO_RXN
   A(H2) + Ammonia + O2 -> H2O + Hydroxylamine + A  (cytosol)
   Genes: G-2945 or G-2943 or G-2941 or G-15275 or G-2863 or G-15274 or G-2862 or G-15273 or G-2841

92. _RXN_11738
   2-hydroxy-3-sulfopropanoic acid + A <-> 3spyr + A(H2)  (cytosol)
   Genes: G-12225

93. _RXN_11737
   3spyr + L-Glutamate -> L-Cysteate + 2-Oxoglutarate  (cytosol)
   Genes: G-12235 or G-12236

94. _ACETYLORNTRANSAM_RXN
   L-Glutamate + N-Acetyl-L-glutamate 5-semialdehyde <-> N2-Acetyl-L-ornithine + 2-Oxoglutarate  (cytosol)
   Genes: G-292 or YOL140W or G-8985 or EG10361 or G6944 or EG10066

95. _ISOCITDEH_RXN
   (+)-threo-isocitric acid + NADP+ <-> 2-Oxoglutarate + CO2 + NADPH  (cytosol)
   Genes: EG10489 or G-9207 or G-12551 or AT1G65930 or G-10013 or G185E-7615 or HP0027 or YLR174W or HS06502 or HS00021

96. _HISTAMINOTRANS_RXN
   3-(Imidazol-4-yl)-2-oxopropyl phosphate + L-Glutamate <-> L-Histidinol phosphate + 2-Oxoglutarate  (cytosol)
   Genes: G-212 or G-276 or EG10446

97. _BRANCHED_CHAINAMINOTRANSFERILEU_RXN
   L-Glutamate + (S)-3-Methyl-2-oxopentanoate <-> L-Isoleucine + 2-Oxoglutarate  (cytosol)
   Genes: G-9096 or YHR208W or G-9241 or G-9245 or EG10497

98. _BRANCHED_CHAINAMINOTRANSFERLEU_RXN
   L-Leucine + 2-Oxoglutarate <-> L-Glutamate + 4-Methyl-2-oxopentanoate  (cytosol)
   Genes: G-9096 or YHR208W or G-9241 or EG11040 or EG10497

99. _2KETO_4METHYL_PENTANOATE_DEHYDROG_RXN
   4-Methyl-2-oxopentanoate + CoA + NAD+ <-> Isovaleryl-CoA + CO2 + NADH  (cytosol)
   Genes: HS11696 or HS11695 or HS11697 or G-9089 or G-9088 or G-9091 or G-9092 or HS01727

100. _RXN0_2301
   Isovaleryl-CoA + ETF-Oxidized + H+ <-> 3-Methylbut-2-enoyl-CoA + ETF-Reduced  (cytosol)
   Genes: G-12368 or G-9098 or EG11811

101. _METHYLCROTONYL_COA_CARBOXYLASE_RXN
   3-Methylbut-2-enoyl-CoA + Bicarbonate + ATP <-> 3-Methylglutaconyl-CoA + ADP + Phosphate + H+  (cytosol)
   Genes: HS01269 or HS05575 or G-12380 or G-12381

102. _METHYLGLUTACONYL_COA_HYDRATASE_RXN
   H2O + 3-Methylglutaconyl-CoA <-> (3S)-3-hydroxy-3-methylglutaryl-CoA  (cytosol)
   Genes: HS07490 or G-12377 or G-43710

103. _HYDROXYMETHYLGLUTARYL_COA_LYASE_RXN
   (3S)-3-hydroxy-3-methylglutaryl-CoA -> Acetoacetate + Acetyl-CoA  (cytosol)
   Genes: G-9191 or HS04116 or G-12374

104. _RXNI_2
   Succinyl-CoA + Acetoacetate -> Succinate + Acetoacetyl-CoA  (cytosol)
   Genes: HP0691 or HP0692 or HS01447

105. _RXN_5901
   Acetoacetyl-CoA + NADPH + H+ -> (3R)-3-Hydroxybutanoyl-CoA + NADP+  (cytosol)
   Genes: G-9969 or G-10357 or G-14621

106. _3_HYDROXBUTYRYL_COA_DEHYDRATASE_RXN
   (3R)-3-Hydroxybutanoyl-CoA <-> Crotonoyl-CoA + H2O  (cytosol)
   Genes: G6708

107. _RXN_8957
   Crotonoyl-CoA + CO2 + NADPH -> (2S)-2-ethylmalonyl-CoA + NADP+  (cytosol)
   Genes: G-10363 or G-54993

108. _RXN_16391
   (2S)-2-ethylmalonyl-CoA -> (2R)-ethylmalonyl-CoA  (cytosol)
   Genes: G-43891

109. _RXN_8958
   (2R)-ethylmalonyl-CoA -> (2S)-methylsuccinyl-CoA  (cytosol)
   Genes: G-43890

110. _RXN_8959
   (2S)-methylsuccinyl-CoA + ETF-Oxidized + H+ -> 2-methylfumaroyl-CoA + ETF-Reduced  (cytosol)
   Genes: G-43889

111. _RXN_8960
   2-methylfumaroyl-CoA + H2O <-> L-erythro-3-methylmalyl-CoA  (cytosol)
   Genes: G-10358 or G-12550 or G-15079

112. _RXN_8961
   L-erythro-3-methylmalyl-CoA <-> Glyoxylate + Propanoyl-CoA  (cytosol)
   Genes: G-10359 or G-10372 or G-12545 or G-54992

113. _ISOCIT_CLEAV_RXN
   (+)-threo-isocitric acid <-> Glyoxylate + Succinate  (cytosol)
   Genes: AT3G21720 or G185E-4594 or EG10022

114. _MALSYN_RXN
   Acetyl-CoA + H2O + Glyoxylate -> H+ + L-Malate + CoA  (cytosol)
   Genes: G185E-6032 or AT5G03860 or YNL117W or YIR031C or G-16070 or HS04862 or EG20080 or EG10023

115. _MALATE_DEH_RXN
   Oxaloacetate + NADH + H+ <-> L-Malate + NAD+  (cytosol)
   Genes: G-3283 or G185E-5411 or G-9929 or HS07366 or AT5G09660 or AT1G53240 or AT2G22780 or G-15177 or G-15187 or AT3G47520 or HS00361 or G-17775 or EG10576

116. _11139_RXN
   L-Malate + NAD+ -> Pyruvate + CO2 + NADH  (cytosol)
   Genes: EG10948 or G-44091 or G-17799 or YKL029C

117. _DIHYDRODIPICSYN_RXN
   Pyruvate + L-Aspartate 4-semialdehyde -> (2S,4S)-4-hydroxy-2,3,4,5-tetrahydrodipicolinate(2-) + H2O + H+  (cytosol)
   Genes: G-4942 or G-5065 or GM-DAPA or BSU16770 or EG10205

118. _RXN_14014
   (2S,4S)-4-hydroxy-2,3,4,5-tetrahydrodipicolinate(2-) + NADH + H+ -> (2S)-2,3,4,5-tetrahydropyridine-2,6-dicarboxylate + NAD+ + H2O  (cytosol)
   Genes: G-5068 or G-4943 or G185E-7022 or EG10206

119. _TETHYDPICSUCC_RXN
   H2O + (2S)-2,3,4,5-tetrahydropyridine-2,6-dicarboxylate + Succinyl-CoA -> N-Succinyl-2-L-amino-6-oxoheptanedioate + CoA  (cytosol)
   Genes: EG10207

120. _SUCCINYLDIAMINOPIMTRANS_RXN
   L-Glutamate + N-Succinyl-2-L-amino-6-oxoheptanedioate -> 2-Oxoglutarate + N-Succinyl-LL-2,6-diaminoheptanedioate  (cytosol)
   Genes: G-5001 or EG10946 or EG10066

121. _RXN_7774
   H+ + 2-Oxoglutarate -> Succinic semialdehyde + CO2  (cytosol)
   Genes: G-10533 or G-14847

122. _SUCCSEMIALDDEHYDROG_RXN
   Succinic semialdehyde + NADP+ + H2O -> Succinate + NADPH + 2 H+  (cytosol)
   Genes: G185E-4354 or G-12089 or G-14848 or G-14940 or EG11329

123. _RXN0_268
   Propanoyl-CoA + Succinate <-> CH3-CH2-COO(-) + Succinyl-CoA  (cytosol)
   Genes: G-17807 or G7517

124. _PROPIONATE__COA_LIGASE_RXN
   CoA + CH3-CH2-COO(-) + ATP -> Propanoyl-CoA + Diphosphate + AMP  (cytosol)
   Genes: G-478 or G-10393 or G6200 or EG11448 Closed in the default model.

125. _2_OXOBUTYRATE_SYNTHASE_RXN
   CO2 + Propanoyl-CoA + H+ + 2 Reduced ferredoxin -> 2-Oxobutanoate + CoA + 2 Oxidized ferredoxin  (cytosol)
   Genes: G-9244

126. _ACETOOHBUTSYN_RXN
   H+ + Pyruvate + 2-Oxobutanoate <-> (S)-2-Aceto-2-hydroxybutanoate + CO2  (cytosol)
   Genes: G-9238 or G-9236 or G-34518 or G-34519 or EG10501 or G8221 or EG10502 or EG10494 or EG10499 or EG10500

127. _ACETOOHBUTREDUCTOISOM_RXN
   H+ + (S)-2-Aceto-2-hydroxybutanoate + NADPH -> (R)-2,3-Dihydroxy-3-methylpentanoate + NADP+  (cytosol)
   Genes: G-34522 or EG10495

128. _DIHYDROXYMETVALDEHYDRAT_RXN
   (R)-2,3-Dihydroxy-3-methylpentanoate -> (S)-3-Methyl-2-oxopentanoate + H2O  (cytosol)
   Genes: G-9240 or G-9250 or G-34523 or EG10496

129. _RXN_16062
   (S)-2-Aceto-2-hydroxybutanoate + NADH + H+ -> (R)-2,3-Dihydroxy-3-methylpentanoate + NAD+  (cytosol)
   Genes: G-9239 or G-9251

130. _2_OXOGLUTARATE_SYNTHASE_RXN
   CO2 + H+ + 2 Reduced ferredoxin + Succinyl-CoA <-> 2-Oxoglutarate + CoA + 2 Oxidized ferredoxin  (cytosol)
   Genes: HP0591 or HP0590 or HP0589 or HP0588 or G-9205 or G-9204 or G-9742 or G-9741 or G-9740 or G-9739 or G185E-6687 or G185E-6686 or G-9244

131. _RXN_7751
   (2S,3S)-2-amino-3-methylbutanedioate + 2-Oxoglutarate <-> L-Glutamate + (2S)-2-methyl-3-oxobutanedioic acid  (cytosol)

132. _N_ACETYLTRANSFER_RXN
   L-Glutamate + Acetyl-CoA -> H+ + N-Acetyl-L-glutamate + CoA  (cytosol)
   Genes: G-289 or YJL071W or G18NG-12357 or YMR062C or EG10063

133. _ACETYLGLUTKIN_RXN
   N-Acetyl-L-glutamate + ATP <-> N-Acetyl-L-glutamyl 5-phosphate + ADP  (cytosol)
   Genes: G-290 or YER069W or EG10064

134. _N_ACETYLGLUTPREDUCT_RXN
   H+ + N-Acetyl-L-glutamyl 5-phosphate + NADPH <-> N-Acetyl-L-glutamate 5-semialdehyde + NADP+ + Phosphate  (cytosol)
   Genes: G-291 or YER069W or EG10065

135. _GLUTAMATE_N_ACETYLTRANSFERASE_RXN
   L-Glutamate + N2-Acetyl-L-ornithine -> N-Acetyl-L-glutamate + Ornithine  (cytosol)
   Genes: G-289 or YMR062C

136. _ORNITHINE_CYCLODEAMINASE_RXN
   Ornithine -> L-Proline + Ammonia  (cytosol)
   Genes: G-44138 or G-9007

137. _PROLINE__TRNA_LIGASE_RXN
   TRNA(Pro) + L-Proline + ATP <-> L-Prolyl-tRNA(Pro) + Diphosphate + AMP  (cytosol)
   Genes: EG10770

138. _PROLINE_RACEMASE_RXN
   L-Proline -> (2R)-pyrrolidine-2-carboxylic acid  (cytosol)
   Genes: G-9587

139. _12141_RXN
   (2R)-pyrrolidine-2-carboxylic acid + a PrdC protein with thiol/selenol residues <-> 5-Aminopentanoate + a PrdC protein with a selenide-sulfide bridge  (cytosol)
   Genes: G-88 or G-320

140. _BM_Amino_Acids
   0.000475423 L-Alanine + 0.000225199 L-Arginine + 0.000236767 L-Asparagine + 0.000279267 1-deoxy-1-(N6-lysino)-D-fructose + 4.5895e-05 L-Cysteine + 0.000416293 L-Glutamate + 0.000178292 L-Glutamine + 9.11846e-05 L-Histidine + 0.000469657 Glycine + 0.00024788 L-Isoleucine + 0.000364381 L-Leucine + 0.000263043 L-Lysine + 0.000183731 L-Phenylalanine + 0.000206267 L-Proline + 0.000221448 L-Serine + 0.000253423 L-Threonine + 7.34606e-05 L-Tryptophan + 0.000130224 L-Tyrosine + 0.000350543 L-Valine -> Amino_Acids  (cytosol)

141. _BIOMASS
   0.73224 Amino_Acids + 0.73224 FAME + 0.73224 Phospholipids + 0.73224 Intracellular_Metabolites + 0.73224 Cofactors + 0.73224 Peptidoglycan + 0.73224 RNA + 0.73224 DNA + 0.73224 Ectoine + 0.73224 Carbohydrates + 0.0063 ATP + 0.0063 H2O + 0.001 NADPH + 0.002 NADH -> biomass + 0.0063 ADP + 0.0063 Phosphate + 0.00772769 H+ + 0.001 NADP+ + 0.002 NAD+  (cytosol)

142. _ORNITHINE_GLU_AMINOTRANSFERASE_RXN
   Ornithine + 2-Oxoglutarate <-> L-Glutamate + L-Glutamate 5-semialdehyde  (cytosol)
   Genes: G-277 or G-5882 or HS00832 or YLR438W or G-8985 or G-14643 or AT5G46180

143. _R101_RXN
   L-Aspartate 4-semialdehyde + L-Glutamate -> L-2,4-Diaminobutanoate + 2-Oxoglutarate  (cytosol)
   Genes: G-130 or G-18 or G-11721 or G-11911 or G-12135 or G-58273

144. _RXN_12912
   2-Oxoglutarate + Aminated-Amine-Donors <-> L-Glutamate + Deaminated-Amine-Donors  (cytosol)

145. _GLYCINE_AMINOTRANSFERASE_RXN
   Glyoxylate + L-Glutamate -> Glycine + 2-Oxoglutarate  (cytosol)
   Genes: AGT1 or AT1G23310 or AT1G70580

146. _2OXOGLUTARATEDEH_RXN
   2-Oxoglutarate + CoA + NAD+ -> Succinyl-CoA + CO2 + NADH  (cytosol)
   Genes: EG10979 or EG10980 or EG10543 or HS01727 or HS04324 or HS02832 or SYNPCC7942_1198

147. _HOMSUCTRAN_RXN
   L-Homoserine + Succinyl-CoA -> O-Succinyl-L-homoserine + CoA  (cytosol)
   Genes: EG10581

148. _O_SUCCHOMOSERLYASE_RXN
   O-Succinyl-L-homoserine + L-Cysteine -> L-Cystathionine + Succinate + H+  (cytosol)
   Genes: HP0106 or YJR130C or EG10582

149. _RXN_15131
   L-Cystathionine <-> 2amac + L-Homocysteine  (cytosol)

150. _RXN_15124
   2amac <-> 2-iminiopropanoate  (cytosol)
   Genes: G-6543 or HS05952 or HS06616 or EG10990 or G7624 or EG10930 or EG11623 or AT4G23600 or G-7984 or HS04050 or G7622 or EG10193 or EG10192 or EG11005 or G-17745 or EG10249 or G-7983 or HS06422 or G-11453 or G-12196 or G-12230 or EG10564 or EG10583 or G7038 or YGL184C or G-58293 or YFR055W or AT3G57050

151. _RXN_15127
   2-iminiopropanoate + H2O -> Pyruvate + Ammonia  (cytosol)
   Genes: STM4458

152. _DLACTDEHYDROGNAD_RXN
   Pyruvate + NADH + H+ -> D-Lactate + NAD+  (cytosol)
   Genes: G-6662 or G-9945 or G-11851 or GIO2-1460 or G592

153. _PYRUVFORMLY_RXN
   Pyruvate + CoA -> Formate + Acetyl-CoA  (cytosol)
   Genes: G-9371 or G-9974 or G-15453 or EG10701 or G7627

154. _CITSYN_RXN
   Acetyl-CoA + H2O + Oxaloacetate -> Citrate + CoA + H+  (cytosol)
   Genes: HP0026 or G185E-5050 or HS00768 or G-12149 or AT2G44350 or G-12552 or G-15977 or YPR001W or EG10402

155. _ACONITATEDEHYDR_RXN
   Citrate <-> Cis-Aconitate + H2O  (cytosol)
   Genes: G185E-5659 or G-10385 or G-10384 or G-12154 or AT4G35830 or HS02077 or HS04597 or YLR304C or EG12316 or EG11325

156. _ACONITATEHYDR_RXN
   Cis-Aconitate + H2O <-> (+)-threo-isocitric acid  (cytosol)
   Genes: G185E-5659 or AT4G35830 or HS04597 or HS02077 or YLR304C or EG12316 or EG11325

157. _ATP_CITRATE_PRO_S__LYASE_RXN
   Citrate + CoA + ATP <-> Oxaloacetate + Acetyl-CoA + Phosphate + ADP  (cytosol)
   Genes: G-9209 or G-9208 or AT5G49460 or AT1G10670 or HS05535

158. _ACETALD_DEHYDROG_RXN
   Acetyl-CoA + NADH + H+ <-> Acetaldehyde + CoA + NAD+  (cytosol)
   Genes: G-80416 or G-101 or G-521 or G-8866 or G-9793 or GIO2-535 or STM2463 or EG10031 or M014 or G7285

159. _ALCOHOL_DEHYDROG_RXN
   Acetaldehyde + NADH + H+ <-> Ethanol + NAD+  (cytosol)
   Genes: HS08983 or G-8608 or G-9977 or G-11534 or G-11535 or G-11540 or G-101 or G-14976 or GIO2-535 or YOL086C or YMR303C or YMR083W or YBR145W or G18NG-9876 or STM2461 or EG10031 or G6775

160. _RXN0_5507
   (2R,3S)-3-(2-amino-4-oxo-3,4,7,8-tetrahydropteridin-6-yl)-2,3-dihydroxypropyl tetrahydrogen triphosphate + H2O <-> Acetaldehyde + 6-carboxy-5,6,7,8-tetrahydropterin + Inorganic triphosphate + 2 H+  (cytosol)
   Genes: BSU13730 or G7431

161. _MHPELY_RXN
   (4S)-4-hydroxy-2-ketopentanoate <-> Acetaldehyde + Pyruvate  (cytosol)
   Genes: G-2484 or G-8863 or G-520 or G-9791 or G6205

162. _RXN_21316
   5-deoxyribulose 1-phosphate <-> Dihydroxyacetone phosphate + Acetaldehyde  (cytosol)
   Genes: G-80669 or G-80668

163. _TRIOSEPISOMERIZATION_RXN
   Dihydroxyacetone phosphate <-> Glyceraldehyde 3-phosphate  (cytosol)
   Genes: G-401 or G-221 or G-199 or G-9174 or AT3G55440 or G-9939 or G-9940 or G-11104 or G-11158 or HS03441 or EG11015

164. _GAPOXNPHOSPHN_RXN
   Glyceraldehyde 3-phosphate + Phosphate + NAD+ <-> H+ + 3-Phospho-D-glyceroyl phosphate + NADH  (cytosol)
   Genes: G-222 or G-200 or G-6981 or G-9865 or AT3G26650 or G-125 or G-9973 or G-10014 or G-14646 or HS03433 or HS02793 or EG10367

165. _PHOSGLYPHOS_RXN
   3-Phospho-D-glyceroyl phosphate + ADP <-> 3-Phospho-D-glycerate + ATP  (cytosol)
   Genes: G-399 or G-221 or G-201 or G-17677 or G-126 or G-10015 or HS10215 or HS02359 or EG10703

166. _3PGAREARR_RXN
   3-Phospho-D-glycerate <-> D-Glycerate 2-phosphate  (cytosol)
   Genes: G-202 or G-3786 or G-3787 or G-9857 or G-11105 or G-11106 or SYNPCC7942_0485 or EG12296

167. _RXN_15513
   3-Phospho-D-glycerate <-> D-Glycerate 2-phosphate  (cytosol)
   Genes: EG11699 or YKL152C or HS09121 or HS10286 or HS10491 or G-3784

168. _2PGADEHYDRAT_RXN
   D-Glycerate 2-phosphate <-> Phosphoenolpyruvate + H2O  (cytosol)
   Genes: G-223 or G-203 or G-3282 or G-9181 or AT2G36530 or G-9856 or G-128 or G-9979 or G-11103 or HS01152 or HS10646 or HS03116 or YHR174W or SYNPCC7942_0639 or EG10258

169. _PEPDEPHOS_RXN
   H+ + Phosphoenolpyruvate + ADP -> Pyruvate + ATP  (cytosol)
   Genes: G-3769 or G-3768 or G-9182 or G-9933 or G-9971 or HS07088 or HS00906 or SYNPCC7942_0098 or EG10804 or EG10803

170. _PEPSYNTH_RXN
   H2O + Pyruvate + ATP <-> 2 H+ + Phosphate + Phosphoenolpyruvate + AMP  (cytosol)
   Genes: G-58335 or EG10759

171. _PEPCARBOX_RXN
   Phosphoenolpyruvate + Bicarbonate -> Phosphate + Oxaloacetate  (cytosol)
   Genes: G-41 or G-2883 or G-11098 or AT3G14940 or EG10756

172. _PEPCARBOXYKIN_RXN
   Oxaloacetate + ATP -> CO2 + Phosphoenolpyruvate + ADP  (cytosol)
   Genes: AT4G37870 or G-15381 or EG10688

173. _KDO_8PSYNTH_RXN
   5-O-phosphonato-D-arabinofuranose + H2O + Phosphoenolpyruvate -> 3-deoxy-8-O-phosphono-alpha-D-manno-oct-2-ulopyranosonic acid + Phosphate  (cytosol)
   Genes: AT1G79500 or EG10518

174. _KDO_8PPHOSPHAT_RXN
   3-deoxy-8-O-phosphono-alpha-D-manno-oct-2-ulopyranosonic acid + H2O -> 3-Deoxy-D-manno-2-octulosonate + Phosphate  (cytosol)
   Genes: GCQ7-3299

175. _CPM_KDOSYNTH_RXN
   3-Deoxy-D-manno-2-octulosonate + CTP <-> CMP-3-deoxy-alpha-D-manno-octulosonic acid + Diphosphate  (cytosol)
   Genes: G-9254 or EG10519

176. _KDOTRANS2_RXN
   CMP-3-deoxy-alpha-D-manno-octulosonic acid + KDO-lipid IV(A) <-> KDO(2)-lipid IV(A) + CMP + H+  (cytosol)
   Genes: G-11884 or G-11886 or EG10520

177. _KDOTRANS_RXN
   CMP-3-deoxy-alpha-D-manno-octulosonic acid + 2,3,2'3'-Tetrakis(beta-hydroxymyristoyl)-D-glucosaminyl-1,6-beta-D-glucosamine 1,4'-bisphosphate <-> KDO-lipid IV(A) + CMP + H+  (cytosol)
   Genes: G-11884 or G-11886 or EG10520

178. _25119_RXN
   Shikimate 5-phosphate + Phosphoenolpyruvate <-> 5-O-(1-Carboxyvinyl)-3-phosphoshikimate + Phosphate  (cytosol)
   Genes: G-284 or YDR127W or EG10073

179. _CHORISMATE_SYNTHASE_RXN
   5-O-(1-Carboxyvinyl)-3-phosphoshikimate -> Phosphate + Chorismate  (cytosol)
   Genes: G-285 or EG10075

180. _ANTHRANSYN_RXN
   Chorismate + L-Glutamine -> H+ + Anthranilate + L-Glutamate + Pyruvate  (cytosol)
   Genes: G-239 or G-238 or G-2664 or G-2663 or G-10719 or G-12314 or G-12315 or G-12316 or G-12317 or EG11027 or EG11028

181. _PRTRANS_RXN
   Anthranilate + 5-Phospho-alpha-D-ribose 1-diphosphate -> N-(5-Phospho-D-ribosyl)anthranilate + Diphosphate  (cytosol)
   Genes: G-239 or EG11027

182. _PRAISOM_RXN
   N-(5-Phospho-D-ribosyl)anthranilate <-> 1-(2-Carboxyphenylamino)-1-deoxy-D-ribulose 5-phosphate  (cytosol)
   Genes: G-231 or G-34499 or EG11026

183. _IGPSYN_RXN
   H+ + 1-(2-Carboxyphenylamino)-1-deoxy-D-ribulose 5-phosphate -> C'-(3-Indolyl)-glycerol 3-phosphate + CO2 + H2O  (cytosol)
   Genes: G-232 or G-2641 or G-2662 or EG11026

184. _RXN0_2381
   C'-(3-Indolyl)-glycerol 3-phosphate <-> Indole + Glyceraldehyde 3-phosphate  (cytosol)
   Genes: G-233 or G-2621 or G-7842 or G-7841 or EG11024

185. _F16ALDOLASE_RXN
   1,6-di-O-phosphono-beta-D-fructofuranose <-> Dihydroxyacetone phosphate + Glyceraldehyde 3-phosphate  (cytosol)
   Genes: G-402 or G-403 or G-198 or G-9173 or G-17679 or G-17678 or G-9937 or G-11159 or G-11161 or HS03200 or HS07647 or HS06234 or EG10282 or G7129

186. _SEDOBISALDOL_RXN
   Dihydroxyacetone phosphate + D-Erythrose 4-phosphate <-> Sedoheptulose 1,7-bisphosphate  (cytosol)
   Genes: G-402 or G-403 or EG10282

187. _SEDOHEPTULOSE_BISPHOSPHATASE_RXN
   H2O + Sedoheptulose 1,7-bisphosphate -> Sedoheptulose 7-phosphate + Phosphate  (cytosol)
   Genes: G-11888

188. _1TRANSKETO_RXN
   Sedoheptulose 7-phosphate + Glyceraldehyde 3-phosphate <-> D-Ribose 5-phosphate + D-Xylulose 5-phosphate  (cytosol)
   Genes: G-404 or G-165 or EG12100 or EG11427

189. _RIB5PISOM_RXN
   D-Ribose 5-phosphate <-> D-Ribulose 5-phosphate  (cytosol)
   Genes: G-395 or EG11827 or EG11443

190. _PHOSPHORIBULOKINASE_RXN
   D-Ribulose 5-phosphate + ATP <-> H+ + D-Ribulose 1,5-bisphosphate + ADP  (cytosol)
   Genes: G-396 or AT1G32060

191. _RIBULOSE_BISPHOSPHATE_CARBOXYLASE_RXN
   CO2 + D-Ribulose 1,5-bisphosphate + H2O -> 2 3-Phospho-D-glycerate + 2 H+  (cytosol)
   Genes: G-526 or G-527 or G-10107 or G-10114 or AT5G38430 or AT1G67090 or AT5G38410 or ATCG00490 or AT5G38420 Closed in the default model.

192. _PGLYCDEHYDROG_RXN
   3-Phospho-D-glycerate + NAD+ <-> H+ + 3-Phosphohydroxypyruvate + NADH  (cytosol)
   Genes: G-7941 or AT1G17745 or HS01776 or G-58360 or EG10944

193. _PSERTRANSAM_RXN
   L-Glutamate + 3-Phosphohydroxypyruvate <-> O-Phospho-L-serine + 2-Oxoglutarate  (cytosol)
   Genes: G-7964 or AT4G35630 or G-12236 or G-12235 or HS05946 or G-58361 or EG10946

194. _RFFTRANS_RXN
   DTDP-4-dehydro-6-deoxy-D-glucose + L-Glutamate <-> UIVJXHWSIFBBCY-FQLHZTMTSA-M + 2-Oxoglutarate  (cytosol)
   Genes: EG11456

195. _RXN_15007
   L-Glutamate + LysW-L-glutamate 5-semialdehyde <-> LysW-L-ornithine + 2-Oxoglutarate  (cytosol)
   Genes: G-17815

196. _GLUTDEHYD_RXN
   H+ + Ammonia + 2-Oxoglutarate + NADPH -> L-Glutamate + H2O + NADP+  (cytosol)
   Genes: G-135 or YOR375C or YAL062W or G-10249 or EG10404 or EG10403 or EG10372

197. _RXN_7737
   (2S)-2,3,4,5-tetrahydropyridine-2,6-dicarboxylate + L-Glutamate + H2O + H+ -> LL-2,6-Diaminoheptanedioate + 2-Oxoglutarate  (cytosol)
   Genes: AT4G33680 or G-12008

198. _PSERTRANSAMPYR_RXN
   2-Oxo-3-hydroxy-4-phosphobutanoate + L-Glutamate <-> O-Phospho-4-hydroxy-L-threonine + 2-Oxoglutarate  (cytosol)
   Genes: HS05946 or EG10946

199. _BRANCHED_CHAINAMINOTRANSFERVAL_RXN
   L-Glutamate + 3-Methyl-2-oxobutanoate <-> L-Valine + 2-Oxoglutarate  (cytosol)
   Genes: G-9096 or YHR208W or G-9241 or EG10497

200. _RXN_10814
   2-oxo-3-phenylpropanoate + L-Glutamate <-> L-Phenylalanine + 2-Oxoglutarate  (cytosol)
   Genes: G-11507 or G-17922 or G-17921 or YGL202W or G-276 or G-272 or EG11040 or EG10096 or EG10497

201. _TYROSINE_AMINOTRANSFERASE_RXN
   3-(4-Hydroxyphenyl)pyruvate + L-Glutamate <-> L-Tyrosine + 2-Oxoglutarate  (cytosol)
   Genes: HS06761 or G-9315 or G-11537 or YGL202W or G-27194 or YHR137W or G-58769 or G-272 or EG11040 or EG10096

202. _ASPAMINOTRANS_RXN
   Oxaloacetate + L-Glutamate <-> 1-deoxy-1-(N6-lysino)-D-fructose + 2-Oxoglutarate  (cytosol)
   Genes: G-9576 or G-9912 or G-9913 or YLR027C or G-9927 or G-9928 or G-12236 or G-15379 or EG10096

203. _GLUTAMATE_SYNTHASE_FERREDOXIN_RXN
   2-Oxoglutarate + L-Glutamine + 2 H+ + 2 Reduced ferredoxin -> 2 L-Glutamate + 2 Oxidized ferredoxin  (cytosol)
   Genes: SYNPCC7942_0890 or AT5G04140

204. _METHYLASPARTATE_MUTASE_RXN
   L-Glutamate <-> (2S,3S)-2-amino-3-methylbutanedioate  (cytosol)
   Genes: G-681 or G-682 or G-9243 or G-12546 or G-12547